One subsystem of Model Exported from COBRA Toolbox (jensenlab/BacterAI), a genome-scale metabolic model of an organism or community that the file does not name: 11 reactions and 10 genes.
The model file names no subsystems; reactions are grouped by the subsystem or pathway that their identifiers have in BiGG, VMH, KEGG or MetaCyc, so a group may be only a fragment of its pathway.

1. ATP:L-glutamate 5-phosphotransferase, EC 2.7.2.11
   ATP + L-Glutamate => ADP + L-Glutamyl 5-phosphate  (cytosol)
   Genes: SMU_449

2. L-Glutamate-5-semialdehyde:NADP+ 5-oxidoreductase (phosphorylationg), EC 1.2.1.41
   NADPH + H+ + L-Glutamyl 5-phosphate => NADP + Phosphate + L-Glutamate5-semialdehyde  (cytosol)
   Genes: SMU_450

3. L-glutamate 5-semialdehyde dehydratase (spontaneous)
   L-Glutamate5-semialdehyde => H2O + H+ + 1-Pyrroline-5-carboxylate  (cytosol)
   Genes: non-enzymatic

4. L-Proline:NADP+ 5-oxidoreductase, EC 1.5.1.2
   NADPH + 2 H+ + 1-Pyrroline-5-carboxylate => NADP + L-Proline  (cytosol)
   Genes: SMU_1974

5. Acetyl-CoA:L-glutamate N-acetyltransferase, EC 2.3.1.1
   Acetyl-CoA + L-Glutamate => CoA + H+ + N-Acetyl-L-glutamate  (cytosol)
   Genes: SMU_664

6. ATP:N-acetyl-L-glutamate 5-phosphotransferase, EC 2.7.2.8
   ATP + N-Acetyl-L-glutamate => ADP + n-acetylglutamyl-phosphate  (cytosol)
   Genes: SMU_665

7. N-Acetyl-L-glutamate-5-semialdehyde:NADP+ 5-oxidoreductase, EC 1.2.1.38
   NADPH + H+ + n-acetylglutamyl-phosphate => NADP + Phosphate + 2-Acetamido-5-oxopentanoate  (cytosol)
   Genes: SMU_663

8. N2-Acetyl-L-ornithine:2-oxoglutarate aminotransferase, EC 2.6.1.11
   L-Glutamate + 2-Acetamido-5-oxopentanoate <=> 2-Oxoglutarate + N-Acetylornithine  (cytosol)
   Genes: SMU_666

9. N2-Acetyl-L-ornithine:L-glutamate N-acetyltransferase, EC 2.3.1.35
   L-Glutamate + N-Acetylornithine => Ornithine + N-Acetyl-L-glutamate  (cytosol)
   Genes: SMU_664

10. Carbamoyl-phosphate:L-ornithine carbamoyltransferase, EC 2.1.3.3
   Ornithine + Carbamoylphosphate <=> Phosphate + H+ + Citrulline  (cytosol)
   Genes: SMU_563

11. Agmatine iminohydrolase, EC 3.5.3.12
   H2O + Agmatine => Ammonium + N-Carbamoylputrescine  (cytosol)
   Genes: SMU_264

Subsystem: Arginine and proline metabolism